De Novo Triacylglycerol Biosynthesis TG(a-25:0/22:0/17:0) (SMP0146915, PW148584)

Organism: Mus musculus
Category: Metabolite Pathway / Metabolic
Propagated by homology from PW039964

Description:
A triglyceride (TG, triacylglycerol, TAG, or triacylglyceride) is an ester derived from glycerol and three fatty acids. Triglycerides are the main constituents of body fat in humans and other animals, as well as vegetable fat. They are also present in the blood to enable the bidirectional transference of adipose fat and blood glucose from the liver, and are a major component of human skin oils. (Wikipedia) De novo biosynthesis of triglycerides is also known as the phosphatidic acid pathway, and it is mainly associated with the liver and adipose tissue. All membrane-localized enzymes are coloured dark green in the image. First, dihydroxyacetone phosphate (or glycerone phosphate) from glycolysis is used by the cytosolic enzyme glycerol-3-phosphate dehydrogenase [NAD(+)] to synthesize sn-glycerol 3-phosphate. Second, the mitochondrial outer membrane enzyme glycerol-3-phosphate acyltransferase esterifies an acyl-group to the sn-1 position of sn-glycerol 3-phosphate to form 1-acyl-sn-glycerol 3-phosphate (lysophosphatidic acid or LPA). The next three steps are localized to the endoplasmic reticulum membrane. The enzyme 1-acyl-sn-glycerol-3-phosphate acyltransferase converts LPA into phosphatidic acid (1,2-diacyl-sn-glycerol 3-phosphate) by esterifying an acyl-group to the sn-2 position of the glycerol backbone. Next, magnesium-dependent phosphatidate phosphatase catalyzes the conversion of phosphatidic acid into diacylglycerol. Last, the enzyme diacylglycerol O-acyltransferase synthesizes triacylglycerol from diacylglycerol and a fatty acyl-CoA.

Reactions among these elements:
1. Dihydroxyacetone phosphate + NADH => Glycerol 3-phosphate + NAD; enzyme: Glycerol-3-phosphate dehydrogenase [NAD(+)], cytoplasmic (Gpd1)
2. Anteisopentacosanoyl-CoA + Glycerol 3-phosphate => Coenzyme A + LysoPA(a-25:0/0:0); enzyme: Glycerol-3-phosphate acyltransferase (Gpam)
3. LysoPA(a-25:0/0:0) + Docosanoyl-CoA => Coenzyme A + PA(a-25:0/22:0); enzyme: 1-Acyl-sn-glycerol-3-phosphate acyltransferase
4. PA(a-25:0/22:0) + Water => DG(a-25:0/22:0/0:0) + Phosphate; enzyme: Phosphatidate phosphatase
5. DG(a-25:0/22:0/0:0) + Heptadecanoyl-CoA => TG(a-25:0/22:0/17:0) + Coenzyme A; enzyme: Diacylglycerol O-acyltransferase

Proteins:
Glycerol-3-phosphate dehydrogenase [NAD(+)], cytoplasmic (Gpd1, P13707)

Metabolites:
Anteisopentacosanoyl-CoA; Coenzyme A; DG(a-25:0/22:0/0:0); Dihydroxyacetone phosphate; Docosanoyl-CoA; Glycerol 3-phosphate; Heptadecanoyl-CoA; Hydrogen Ion; LysoPA(a-25:0/0:0); NAD; NADH; PA(a-25:0/22:0); Phosphate; TG(a-25:0/22:0/17:0); Water

References:
PMID 3027100, PMID 3755721, PMID 3015943, PMID 1721057, PMID 16682971, PMID 16141072, PMID 9299423, PMID 14656967, PMID 15367102, PMID 11792863, PMID 11138012, PMID 9789033